Exchange/demand reaction in Homo sapiens (part 2 of 2)
Subsystem of Naive_SpecificModel_matlab (HelikarLab/COMO), a genome-scale metabolic model of Homo sapiens. It holds 1789 reactions.

Boundary reactions, extracellular, leaves the system: Gums; Guar Gum-Deoxyxholic Acid Complex; Guar Gum-Glycocholate Complex; Guar Gum-Taurocholic Acid Complex; Hyaluronan; Hyaluronan Biosynthesis, Precursor 1; Apoa1; ApoB100; ApoC1; ApoC2; ApoC3; ApoE; Isomaltose, Brachiose; Hydrosulfide; Cis-Aconitate; 2,5-Dihydroxybenzoate; Chitobiose; Methylmalonate; L-3-Cyanoalanine; 4-Nitrophenyl-Phosphate; Dihydroneopterin; 3-Keto-Beta-D-Galactose; Lactose-6P; Galactosylglycerol; 3-Ketolactose; Gamma-Glutamyl-Beta-Cyanoalanine; Uroporphyrinogeni; Coproporphyrinogen I; Gamma-Glutamyl-3-Aminopropiononitrile; Cholest-5-En-3Beta-Yl Hexadecanoate; Gm2-Pool; Gm1-Pool; 9S,11,15S-Trihydroxy-Thromboxa-5Z,13E-Dien-1-Oic Acid; 3,3',5'-Triiodothyronine; Lithocholate; Taurolithocholate; Glycolithocholate; Ursodeoxycholate; Tauroursodeoxycholate; Glycoursodeoxycholate; Sulfoglycolithocholate; Sulfotaurolithocholate; Prostaglandin-A1; Prostaglandin-A2; Prostaglandin-B1; Prostaglandin-B2; Prostaglandin-C1; Prostaglandin-C2; Prostaglandin-E3; Prostaglandin-G2; Sulfochenodeoxycholate; Hyocholic acid-24glucuronide, HCA-24G; Hyocholic acid-6glucuronide, HCA-6G; Umbelliferone; L-Homocysteine; Hexadecanoate (N-C16:0); Hyodeoxycholic acid-24glucuronide, HDCA-24G; Hyodeoxycholic acid-6glucuronide, HDCA-6G; Hexadecenoate (N-C16:1); Palmitoleoyl-Carnitine; Trans-Hexadec-2-Enoyl Carnitine; High Density Lipoprotein; Heptadecanoyl Thanolamide (C17:0); 4-Hydroxyestradiol; Cerotic Acid; Hexadecenoyl Ethanolamide, C16:1-Ethanolamide (Delta 9); Hexadecanediocacid; (Z,Z,Z)-7,10,13-Hexadecatrienoic Acid; Hexanoyl-Glycine; Homogentisate; Histidyl-Arginyl-Cysteine; Histidyl-Arginyl-Serine; Histidyl-Aspartate; Histidyl-Cystyl-Cysteine; Histidyl-Glutaminyl-Alanine; Histidyl-Glutamate; Histidyl-Glutamyl-Glutamine; Histidyl-Lysyl-Lysine; Histidyl-Histidyl-Lysine; Histidyl-Lysyl-Alanine; Histidyl-Lysyl-Glutamate; Histidyl-Lysyl-Isoleucine; Histidyl-Lysyl-Threonine; Histidyl-Lysyl-Valine; Histidyl-Methionine; Histidyl-Methionyl-Glutamine; Histidyl-Phenylalanyl-Arginine; Histidyl-Prolyl-Lysine; Histamine; Histidyl-Tryptophanyl-Histidine; 3-Hydroxy-L-Kynurenine; Homocarnosine; Homocitrulline; Hydroxy Nifedipine; L-Homoserine; Homovanillate; Margaric Acid; Trans-Delta-2-Heptadecanoic Acid; 4 Hydroxy Retinoic Acid; Heparan Sulfate Proteoglycan; 6 Alpha Hydroxy Taxol/ 6 Alpha Hydroxy Paclitaxel; Hexanoate (N-C6:0); Hypoxanthine; Hexanoyl Coenzyme A (N-C6:0Coenzyme A); Hyocholic acid; gamma-Muricholate; Hypotaurine; ibuprofen-R; ibuprofen-S; ibuprofen acyl glucuronide; Isochenodeoxycholic acid; 3beta,7alpha-Dihydroxy-5beta-cholanic acid; Isocitric Acid; Intermediate Density Lipoprotein; L-Iduronate; Inosine-5'-Diphosphate; Isoleucyl-Arginyl-Isoleucine; Isoleucyl-Asparaginyl-Histidine; Isolecyl-Aspartate; Isolecyl-Glutaminyl-Glutamate; Isolecyl-Glycyl-Arginine; Isolecyl-Prolyl-Lysine; Isolecyl-Seryl-Arginine; Isolecyl-Tryptophanyl-Tyrosine; Imidazol-4-Ylacetate; Inosine-5'-Monophosphate; Indole-3-Acetate; Myo-Inositol; Inosine; Isochenodeoxycholic acid; 3beta,7alpha,12alpha-Trihydroxy-5beta-cholanic acid; 3'-hydroxy-iso-delta-4',5'-hydroxy acid form of lovastatin; Itaconic Acid; Iinosine-5'-Triphosphate; Isovaleryl Carnitine; 2-Keto-3-Deoxy-D-Glycero-D-Galactononic Acid; Keratan Sulfate I; Keratan Sulfate I, Degradation Product 1; Keratan Sulfate Ii (Core 2-Linked); Keratan Sulfate Ii (Core 4-Linked); Kynurenic Acid; L-2-Aminoadipate; (R)-Lactate; (S)-Lactate; Lanosterol; Lithocholic acid-24glucuronide, CDCA-24G; Lithocholic acid-3glucuronide, CDCA-3G; Lithocholic acid 3-sulfate; Lactose; L-Cysteic Acid; L-Cystine; Low Density Lipoprotein; Leucyl-Alanyl-Arginine.
Boundary reactions, extracellular, leaves the system: Leucyl-Asparaginyl-Aspartate; Leucyl-Aspartyl-Lysine; Leucyl-Glycine; Leukotriene A4; Leukotriene B4; W-Carboxy Leukotriene B4; W-Hydroxyl Leukotriene B4; Leukotriene C4; Leukotriene D4; Leukotriene E4; Leukotriene F4; Leucylleucine; Leucyl-Leucyl-Tryptophan; Leucyl-Proline; Leucyl-Prolyl-Arginine; Leucyl-Seryl-Tryptophan; Leucyl-Tryptophan; Leucyl-Tryptophanyl-Arginine; Leucyl-Tyrosyl-Tyrosine; Leucyl-Valine; Lignocerate; L-Homocystine; Limonene; Linoleoyl Ethanolamide; Lipoate; L-Kynurenine; Linoelaidic Acid (All Trans C18:2); 6Z,9Z-Octadecadienoylcarnitine; Linoleate; Linoleyl Carnitine; Alpha-Linolenate; Gamma-Linolenate; Lipoamide; 1-Acyl-Sn-Glycero-3-Phosphocholine; L-Pipecolic Acid; Losartan-E3174/ losartan-M6; Losartan; Losartan-N1-glucuronide; Losartan-M1; Losartan-M2; Losartan-M4 (glucuronide derivative); Losartan-M5; Losartan-N2-glucuronide / Losartan-M7; lovastatin lactone form; Lysyl-Arginyl-Leucine; Lysyl-Cysteinyl-Histidine; Lysyl-Glutaminyl-Phenylalanine; Lysyl-Glutamyl-Glutamate; Lysyl-Lysyl-Lysine; Lysyl-Phenylalanyl-Isoleucine; Lysyl-Tryptophanyl-Arginine; Lysyl-Tyrosyl-Isoleucine; Lysyl-Valyl-Phenylalanine; Lysyl-Valyl-Tryptophan; 10Z-Heptadecenoic Acid; 11Z,14Z-Eicosadienoic Acid; 11Z,14Z,17Z-Eicosatrienoic Acid; 13Z-Eicosenoic Acid; 13Z-Octadecenoic Acid; 13Z,16Z-Docosadienoic Acid; 7Z-Octadecenoic Acid; 7Z-Tetradecenoic Acid; 1,2-Diacylglycerol-Chylomicron-Pool; 1,2-Diacylglycerol-VLDL-Pool; 10Z,13Z,16Z,19Z-Docosatetraenoic Acid; 10Z,13Z,16Z-Docosatriynoic Acid; 12Z,15Z,18Z,21Z-Tetracosatetraenoic Acid; 13Z,16Z,19Z-Docosatrienoic Acid; Monoacylglycerol-Chylomicron-Pool; 1-Acylglycerol-VLDL-Pool; 5-L-Gamma-Glutamyl Amino Acid; 7Z-Hexadecenoic Acid; 8Z,11Z-Eicosadienoic Acid; 9Z-Eicosenoic Acid; 9Z-Heptadecenoic Acid; 11Z-Docosenoic Acid; Fatty-Acid-Chylomicron-Pool; Fatty-Acid-VLDL-Pool; (GlcNAc)7 (Man)3 (Asn)1; (Gal)1 (GalNAc)1 (GlcNAc)1 (Ser/Thr)1; (Gal)4 (Glc)1 (GlcNAc)3 (LFuc)2 (Cer)1; D-Glucose 1,6-Bisphosphate; Glycodeoxycholic Acid; Heneicosanoic Acid; Heptylic Acid; Hyodesoxycholic Acid; Maltoheptaose; Maltohexaose; Maltopentaose; Maltotetraose; 5Z,8Z,11Z-Eicosatrienoic Acid; Nefa-Blood-Pool-In; Nefa-Blood-Pool-Out; Nonadecanoic Acid; 5Z-Tetradecenoic Acid; Retinyl Palmitate; Smcfa-Blood-Pool; Tags-Chylomicron-Pool; Tricosanoic Acid; Tridecanoic Acid; Undecylic Acid; V3(Neuac)2-Gb5Cer ((Gal)3 (GalNAc)1 (Glc)1 (Neu5Ac)2 (Cer)1); Valeric Acid; 17Z-Hexacosenoic Acid; M3Gacpail Prot Heparan Sulfate; Monoacylglycerol 2; 1-Arachidonoyl Glycerol; 1-Linoleoylglycerol; 1-Oleoylglycerol; 1-Palmitoylglycerol; 1-Stearoylglycerol; (S)-Malate; Malonyl Coenzyme A; Maltose; Maltoheptaose; Maltohexaose; Maltopentaose; Maltotriose; Maltotetraose; D-Mannose; Midazolam; Midazolam-glucuronide; Melatonin; Methanol; Metanephrine; acetaminophen-mercapturate-conjugate/N-acetyl-cysteine-acetaminophen; 3-Mercaptolactate-Cysteine Disulfide; Methionyl-Arginyl-Leucine; Methionyl-Asparaginyl-Tyrosine; Methionyl-Glutaminyl-Tyrosine; Methionyl-Glycyl-Arginine; Methionyl-Histidyl-Lysine; Methyl-Succinate; Methionyl-Methionyl-Isoleucine; Methionyl-Phenylalanyl-Arginine; Methionyl-Tryptophanyl-Phenylalanine; (R)-Mevalonate; Methyl-hydroxy-gliclazide; N(Tele)-Methylhistaminium; 1D-Myo-Inositol 1-Phosphate; 5,10-Methylenetetrahydrofolate; Methylammonium; Menaquinone-10; Menaquinone-11; Menaquinone-7; Menaquinone-8; Menaquinone-9; Methylglyoxal; Mevalonate-Lactone; N(1)-Acetylspermidine.
Boundary reactions, extracellular, leaves the system: N-Acetyl-Beta-D-Glucosaminyl-1,2-Alpha-D-Mannosyl-1,3-(N-Acetyl-Beta-D-Glucosaminyl-1,2-Alpha-D-Mannosyl-1,6)-(N-Acetyl-Beta-D-Glucosaminyl-1,4)-Beta-D-Mannosyl-1,4-N-Acetyl-Beta-D-Glucosaminyl-R; ((N-Acetyl-D-Glucosaminyl)5-(Alpha-D-Mannosyl)2-Beta-D-Mannosyl-Diacetylchitobiosyl)-L-Asparagine (Protein); N(8)-Acetylspermidine; Nicotinate; N-Acetyl-L-Aspartate; N-Acetylvanilalanine; Nicotinamide Adenine Dinucleotide; Nicotinamide Adenine Dinucleotide Phosphate; Nicotinamide; N-desmethyl-rosuvastatin; Nifedipine; acid metabolite of nifedipine; lactone form of nifedipine; Nitropyridine metabolite of nifedipine; hydroxy metabolite of nifedipine; Nicotinate D-Ribonucleotide; Nifedipine; Nitric Oxide; L-Normetanephrine; Naphthalene; Norepinephrine; Sulfate Derivative Of Norepinephrine; Nervonic Acid; N-(Omega)-Hydroxyarginine; Oxaloacetate; 9-O-Acetylated Gd3; 9-O-Acetylated Gt3; Octadecanoate (N-C18:0); Octadecenoate (N-C18:1); Octanoate (N-C8:0); L-Oleoylcarnitine; Hydroxide Ion; Oleoyl Ethanolamide; Omeprazole; Naphthalene Epoxide; Orotate; Orotidine 5'-Phosphate; Oxalate; oxypurinol; oxypurinol-1-riboside; oxypurinol-7-riboside; Phosphatidate; Phenylacetate; 1-Alkyl 2-Acteylglycerol 3-Phosphocholine; 1-Arachidonoylglycerophosphoinositol; 1-Palmitoylglycerophosphoinositol; 1-Stearoylglycerophosphoinositol; Pantetheine 4-Phosphate; Phosphatidylcholine; 2-Linoleoylglycerophosphocholine; 2-Oleoylglycerophosphocholine; 2-Palmitoylglycerophosphocholine; 2-Stearoylglycerophosphocholine; 1-Arachidonoyl-Glycero-3-Phosphocholine; 1-Docosahexaenoylglycerophosphocholine; 1-Eicosadienoylglycerophosphocholine (Delta 11,14); 1-Eicosatrienoylglycerophosphocholine (Delta 11, 14, 17); 1-Heptadecanoylglycerophosphocholine; 1-Linoleoylglycerophosphocholine (Delta 9,12); 1-Myristoylglycerophosphocholine; 1-Pentadecanoylglycerophosphocholine, Sn1-Lpc (15:0); 1-Octadeca-Trienoylglycerophosphocholine, Sn1-Lpc (18:3, Delta 9, 12, 15); 1-Octadeca-Trienoylglycerophosphocholine, Sn1-Lpc (18:3, Delta 6, 9, 12); 1-Nonadecanoylglycerophosphocholine, Sn1-Lpc (19:0); 1-Eicosenoylglycerophosphocholine (Delta 11) ,Sn1-Lpc (20:1); 1-Dihomo-Linolenoylglycerophosphocholine (20:3, Delta 8, 11, 14), Lysopc A C20:3; 1-Eicosatetraenoylglycerophosphocholine (Delta 8, 11, 14, 17), Sn1-Lpc (20:4); 1-Eicosapentenoylglycerophosphocholine (Delta 5, 8, 11, 14, 17), Sn1-Lpc (20:5); 1-Docosatetraenoylglycerophosphocholine (Delta 7, 10, 13, 16), Sn1-Lpc (22:4); 1-Docosapentenoylglycerophosphocholine (Delta 7, 10, 13, 16, 19), Sn1-Lpc (22:5)-W3; 1-Docosapentenoylglycerophosphocholine (Delta 4, 7, 10, 13, 16), Sn1-Lpc (22:5)-W6; 1-Docosahexenoylglycerophosphocholine (Delta 4, 7, 10, 13, 16, 19), Sn1-Lpc (22:6); 1-Lignocericylglycerophosphocholine (24:0), Lysopc A C24; Lysopc A C26:1 (Delta 5); Lysopc A C28:0; Lysopc A C28:1 (Delta 5); 1-Oleoylglycerophosphocholine (Delta 9); 1-Palmitoylglycerophosphocholine; 1-Palmitoleoylglycerophosphocholine (Delta 9); 1-Stearoylglycerophosphocholine; Erythro-5-Hydroxy-L-Lysine; Phosphocreatine; P-Cresol; O-Propanoylcarnitine; P-Cresol Sulfate; Phosphatidylethanolamine; 1-Didecanoylglycerophosphoethanolamine (C12:0 Pe); 1-Tridecanoylglycerophosphoethanolamine (C13:0 Pe); 1-Myristoylglycerophosphoethanolamine (C14:0 Pe); 1-Pentadecanoylglycerophosphoethanolamine (C15:0 Pe); 1-Hexadecenoylglycerophosphoethanolamine (C16:1 Pe, Delta 9); 1-Heptadecanoylglycerophosphoethanolamine (C17:0 Pe); 1-Eicosatrienoylglycerophosphoethanolamine (Delta 11, 14, 17), Lpe (20:3); 1-Docosatetraenoyglycerophosphoethanolamine (22:4, Delta 7, 10, 13, 16); 1-Docosahexenoylglyceroethanolamine (Delta 4, 7, 10, 13, 16, 19), Lpe (22:6); 2-Linoleoylglycerophosphoethanolamine; 1-Arachidonoyl-Sn-Glycero-3-Phosphoethanolamine; Pectin; Pectin-Deoxycholic Acid Complex; Pectin-Glycocholate Complex; Pectin-Taurocholic Acid Complex; 1-Dihomo-Linolenoylglycerophosphoethanolamine (20:3, Delta 8, 11, 14); 1-Linoleoylglycerophosphoethanolamine (Delta 9,12); Pentadecanoyl Thanolamide (C15:0); 1-Oleoylglycerophosphoethanolamine (Delta 9); Phosphoenolpyruvate; 1-Palmitoylglycerophosphoethanolamine; Peptidyl-L-Lysine; Perillyl Alcohol; 1-Stearoylglycerophosphoethanolamine; Phosphatidylglycerol; Phenylacetylglycine; (2S)-4-Carbamoyl-2-(2-Phenylacetamido)Butanoate; Phenylacetylglycine; Phenylalanyl-Asparaginyl-Methionine; Phenylalanyl-Aspartate; Phenylalanyl-Glutaminyl-Phenylalanine; Phenylalanyl-Leucine; Phenylalanyl-Leucyl-Aspartate; Phenylalanyl-Leucyl-Histidine; Phenylalanyl-Lysyl-Alanine; Phenylalanyl-Lysyl-Proline; Protoheme; Phenylalanyl-Phenylalanine; Phenylalanyl-Phenylalaninyl-Asparagine; Phenylalanyl-Phenylalaninyl-Threonine; Phenylalanyl-Prolyl-Arginine; Phenylalanyl-Seryl-Tryptophan; Phenylalanyl-Threonyl-Lysine; Phenylalanyl-Tryptophanyl-Leucine; Phenylalanyl-Tyrosine; Phenylalanyl-Tyrosinyl-Glutamine; Phenylalanyl-Tyrosinyl-Lysine; Phenyllactate; Keto-Phenylpyruvate; Phylloquinone; Phytanate; Palmitoylethanolamide; L-Palmitoylcarnitine; (R)-Pantothenate; Propionate; Porphobilinogen; Propionyl-Glycine; Protoporphyrin; Pregnenolone; Pregnenolone Sulfate; Progesterone; Pristanic Acid; Prolyl-Arginyl-Aspartate; Prolyl-Arginyl-Cysteine.
Boundary reactions, extracellular, leaves the system: Prolyl-Asparaginyl-Cysteine; Prolyl-Cysteine; des-isoproylpropionic-acid-fluvastatin; Prolyl-Glutaminyl-Proline; Prolyl-Glutamatsyl-Lysine; L-Prolinylglycine; Prolyl-Histidine; Prolyl-Histidyl-Tyrosine; Prolyl-Leucyl-Arginine; Prolyl-Lysyl-Proline; Prolyl-Phenylalanine; Prolyl-Prolyl-Arginine; Prolyl-Prolyl-Proline; Prostaglandin D2; Prostaglandin E1; Prostaglandin E2; Prostaglandin F2Alpha; Prostaglandin H2; Prostaglandin I2; Prolyl-Tryptophanyl-Lysine; Prolyl-Tryptophanyl-Threonine; Prolyl-Valyl-Glutamine; 5-Phospho-Alpha-D-Ribose 1-Diphosphate; Phosphatidylserine; O-Phospho-L-Serine; Psyllium; Psillium-Glycocholic Acid Complex; Psyllium-Taurocholic Acid Complex; Psyllium-Taurodeoxycholic Acid Complex; Pentadecanoic Acid; Putrescine; Pantetheine; pitavastatin; pitavastatin-lactone; pitavastatin-M3; pravastatin; pravastatin glucuronide; Pyridoxamine; Pyridoxal; Pyridoxal 5-Phosphate; Pyridoxine; Pyruvate; Ubiquinone-10; Ubiquinol-10; Quinolinic Acid; D-Ribulose; D-Ribitol; Fatty Acid Retinol; Retinal; Retinol; 9-Cis-Retinol; 11-Cis-Retinol; All-Trans-Retinoate; Retinoyl Glucuronide; D-Ribose; rosuvastatin; rosuvastatin-5S-lactone; R Total; R Total 2 Position; R Total 3 Position; Pa6; De-Fuc Form Of Pa6 (Wo Peptide Linkage); De-Fuc Form Of Pa6; sulphate-conjugate-3-methoxy-acetaminophen; L-Saccharopinate; Sarcosine; D-Sorbitol; Sebacicacid; Seryl-Arginyl-Alanine; Seryl-Arginyl-Tryptophan; Seryl-Cysteinyl-Arginine; Seryl-Glycyl-Glutamate; Seryl-Lysyl-Histidine; Seryl-Phenylalanyl-Lysine; Seryl-Tryptophanyl-Histidine; S-Sulfo-L-Cysteine; (S)-3-Sulfonatolactate; simvastatin lactone form; simvastatin dihydroxy acid form; Sphingosylphosphorylcholine; (2S,3R)-2-Azaniumyl-3-Hydroxyoctadecyl Phosphate; Sphinganine; Sphingosine; Sphingomyelin; Sm (D18:0/24:1), Sphingomyelin; Sm (D18:1/14:0), Sphingomyelin; Sm (D18:1/15:0), Sphingomyelin; Sm (D18:1/16:0), Sphingomyelin; Sm (D18:1/16:1), Sphingomyelin; Sm (D18:1/17:0), Sphingomyelin; Sm (D18:1/18:0), Sphingomyelin; Sm (D18:1/18:1), Sphingomyelin; Sm (D18:1/20:0), Sphingomyelin; Sm (D18:1/20:1), Sphingomyelin; Sm (D18:1/21:0), Sphingomyelin; Sm (D18:1/22:0), Sphingomyelin; Sm (D18:1/22:1), Sphingomyelin; Sm (D18:1/23:0), Sphingomyelin; Sm (D18:0/24:0), Sphingomyelin; Sm (D18:0/25:0), Sphingomyelin; Sphingosine 1-Phosphate; Spermidine; Spermine; Squalene; Serotonin; sulphate-conjugate of thiomethyl-acetaminophen; O-Octadecanoyl-R-Carnitine; Stearoyl Ethanolamide; Sialyl-Tn Antigen; Starch, Structure 1 (1,6-{7[1,4-Glc], 4[1,4-Glc]}); Starch, Structure 2 (1,6-{2[1,4-Glc], [1,4-Glc]}); Stearidonic Acid C18:4, N-3; Suberic Acid; Suberyl-Glycine; Succinylacetone; Succinate; Sucrose; Succinic Semialdehyde; sulphate-conjugate-acetaminophen; Trans-4-Coumarate; Tacrolimus; Triglyceride; D-Tagatose; Taurine; taurine conjugate of S-ibuprofen; Paclitaxel; Taurocholic acid 3-sulfate; Taurochenodeoxycholic acid 3-sulfate; Taurocholic acid; Thiocyanate; Taurodeoxycholic acid 3-sulfate; Taurochenodeoxycholate; Taurodeoxycholic Acid; Tetradecadienoyl Carnitine; Cia-5,8, Tetradecadienoic Acid; C14:0-Ethanolamide, Tetradecanoyl Ethanolamide; Tetradecenoyl Carnitine; 6Z,9Z,12Z,15Z,18Z,21Z-Tetracosahexaenoic Acid; 9Z,12Z,15Z,18Z,21Z-Tetracosapentaenoic Acid; 6Z,9Z,12Z,15Z,18Z-Tetracosapentaenoic Acid; 9Z,12Z,15Z,18Z-Tetracosatetraenoic Acid; 5,6,7,8-Tetrahydrobiopterin; 3Alpha,7Alpha,12Alpha-Trihydroxy-5Beta-Cholestanoate; 7Z,10Z-Hexadecadienoic Acid; 5,6,7,8-Tetrahydrofolate; Thiamin; Thiamin Monophosphate; Thiamine-Triphosphate; Threonyl-Arginyl-Tyrosine; Threonyl-Asparaginyl-Tyrosine.
Boundary reactions, extracellular, leaves the system: threo-isomer of fluvastain; Threonyl-Glutaminyl-Glutamate; Threonyl-Glutaminyl-Tyrosine; Threonyl-Histidinyl-Histidine; Threonyl-Isoleucyl-Arginine; Threonyl-Methionyl-Arginine; L-Threonate; Threonyl-Phenylalanyl-Arginine; Threonyl-Seryl-Arginine; Threonyl-Threonyl-Arginine; Threonyl-Tyrosyl-Methionine; Thymine; Thymidine; Taurohyocholic acid; N-(3alpha,6alpha,7alpha-Trihydroxy-5beta-cholan-24-oyl)taurine; L-Thyroxine; Tiglyl Glycine; trans-lactone-fluvastatin; Torasemide; Torasemide-M1; Torasemide-M3; Torasemide-M5; N6,N6,N6-Trimethyl-L-Lysine; Timnodonic Acid C20:5, N-3; Tolbutamide; Trehalose; Tridecanoyl Thanolamide (C13:0); 3,3,5-Triiodo-L-Thyronine; Triiodothyronine Sulfate; triol metabolite of pravastatin; Tryptophanyl-Alanyl-Proline; Tryptophanyl-Arginyl-Alanine; Tryptophanyl-Aspartyl-Aspartate; Tryptophanyl-Glutaminyl-Glutamine; Tryptophanyl-Glutamyl-Glycine; Tryptophanyl-Glutamyl-Leucine; Tryptophanyl-Glutamyl-Proline; Tryptophanyl-Glutamyl-Tyrosine; Tryptophanyl-Glycyl-Aspartate; Tryptophanyl-Glycyl-Leucine; Tryptophanyl-Glycyl-Phenylalanine; Tryptophanyl-Glycyl-Valine; Tryptophanyl-Histidyl-Methionine; Tryptophanyl-Isoleucyl-Lysine; Tryptophanyl-Isoleucyl-Tryptophan; Tryptophanyl-Leucyl-Valine; Tryptophanyl-Lysine; Tryptophanyl-Methionyl-Arginine; Tryptophanyl-Methionyl-Valine; Tryptophanyl-Phenylalanine; Tryptophanyl-Prolyl-Glycine; Tryptophanyl-Prolyl-Leucine; Tryptophanyl-Prolyl-Valine; Tryptophanyl-Seryl-Tyrosine; Tryptophanyl-Threonyl-Glutamate; Tryptophanyl-Threonyl-Isoleucine; Tryptophanyl-Threonyl-Tyrosine; Tryptophanyl-Tyrosyl-Glutamine; Tryptophanyl-Tyrosyl-Tyrosine; Tryptophanyl-Valyl-Aspartate; Tryptamine; thiomethyl-sulphoxide-acetaminophen-glucuronide; thiomethyl-sulphoxide-acetaminophen-sulphate; Testosterone; Testosterone 3-Glucosiduronic Acid; Testosterone Sulfate; Thiosulfate; Tetradecanoic Acid; 9E-Tetradecenoic Acid (N-C14:1); Tetradecenoylcarnitine(5); Tauroursodeoxycholic acid 3-sulfate; Thromboxane A2; Thromboxane B2; Tyramine; Tyramine O-Sulfate; Tyr-194 Of Apo-Glycogenin Protein (Primer For Glycogen Synthesis); Tyrosyl-Alanine; Tyrosyl-Alaninyl-Phenylalanine; Tyrosyl-Arginyl-Glutamate; Tyrosyl-Arginyl-Serine; Tyrosyl-Aspartyl-Arginine; Tyrosyl-Cysteinyl-Glycine; Tyrosyl-Cysteinyl-Threonine; Tyrosyl-Glutamate; Tyrosyl-Leucyl-Arginine; Tyrosyl-Phenylalanyl-Tyrosine; Tyrosyl-Threonine; Tyrosyl-Tryptophanyl-Phenylalanine; Tyrosyl-Tyrosine; Tyrosyl-Valyl-Methionine; Ursocholic acid; 3alpha,7beta,12alpha-Trihydroxy-5beta-cholan-24-oic acid; 3alpha,7beta,12alpha-Trihydroxy-5beta-cholanic acid; 7beta-Hydroxyisocholic acid; 7-Epicholic acid; Ursodeoxycholic acid 3-sulfate; Uridine Diphosphate; Uridine-5'-Diphosphate-Glucose; Uridine-5'-Diphosphate-D-Galactose; Uridine-5'-Diphosphate-Glucuronate; Uridine-5'-Monophosphate; Uracil; Urate; Urocanate; Urea; Uridine; Uridine-5'-TrIphosphate; Vaccenic Acid; Valyl-Arginyl-Glycine; Valyl-Histidyl-Asparagine; Valyl-Leucyl-Phenylalanine; Valyl-Lysyl-Tyrosine; Valyl-Phenylalanyl-Arginine; Valyl-Prolyl-Tryptophan; Valyl-Seryl-Arginine; Valyl-Tryptophanyl-Phenylalanine; Valyl-Tryptophanyl-Valine; Valyl-Valine; Vanil-Lactate; W-Hydroxyl Arachidonic Acid; Omega Hydroxy Dodecanoate (N-C12:0); Omega Hydroxy Hexadecanoate (N-C16:0); W Hydroxy Testosterone; Omega Hydroxy Tetradecanoate (N-C14:0); Xanthine; Xanthylic Acid; (24S)-24-Hydroxycholesterol; 25-Hydroxycholesterol; 27-Hydroxycholesterol; 5Beta-Cholestane-3Alpha,7Alpha,26-Triol; 7Alpha-Hydroxycholest-4-En-3-One; 7Alpha,12Alpha-Dihydroxycholest-4-En-3-One; Cholesterol Ester; 1-Vaccenoyl-Cholesterol, Cholesterol-Ester (18:1, Delta 11); 1-Linoleoyl-Cholesterol, Cholesterol-Ester (18:2, Delta 9, 12); 1-Gamma-Linolenoyl-Cholesterol, Cholesterol-Ester (18:3, Delta 6, 9, 12); Cholesterol Ester; Cholesteryl Arachidonate, Cholesterol-Ester (20:4, Delta 5,8,11,14); 1-Timnodnoyl-Cholesterol, Cholesterol-Ester (20:5, Delta 5,8,11,14,17); Cholesteryl Docosahexanoate, Cholesterol-Ester (22:6, Delta 4,7,10,13,16,19); (24S)-7Alpha,24-Dihydroxycholesterol; 7Alpha,25-Dihydroxycholesterol; 7Alpha,27-Dihydroxycholesterol; Xanthosine; Aldehydo-D-Xylose; Xylitol; D-Xylulose; L-Xylulose; (+)-Gama-Tocopherol; Cis,Cis-11,14-Eicosadienoic Acid; Decanoate (N-C10:0).
Boundary reactions, extracellular, both ways: Beta-Alanine; D-Alanine; L-Alanine; L-Arginine; L-Asparagine; D-Aspartate; L-Aspartate; Calcium; Chloride; Carbon Monoxide; Carbon Dioxide; L-Cysteine; Iron (Fe2+); D-Glucose; L-Glutamine; L-Glutamate; Glycine; Proton; Carbonic Acid; Water; Hydrogen Peroxide; Bicarbonate; L-Histidine; Iodide; L-Isoleucine; Potassium; L-Leucine; L-Lysine; L-Methionine; Sodium; Ammonium; Nitrite; Oxygen; Superoxide; Ornithine; D-Ornithine; L-Phenylalanine; Orthophosphate; Diphosphate; L-Proline; Riboflavin; L-Serine; Sulfite; Sulfate; L-Threonine; L-Tryptophan; L-Tyrosine; L-Valine; Calciol.
Boundary reactions, cytoplasm, closed by default: Fatty Acid 11-Cis-Retinol; 25-Hydroxyvitamin D2; 3,4-Dihydroxyphenylacetaldehyde; 5(S)-Hydroperoxyeicosatetraenoic Acid; 7-Ketolithocholate; Fatty Acid 9-Cis-Retinol; L-Alanine; L-Arginine; L-Asparagine; L-Aspartate; (+)-Alpha-Tocopherol; Band Membrane Protein (Universal, Erythrocyte --> 2.1,3,4.1); Biotin; Chenodeoxycholate; Cervonyl Coenzyme A; 5Beta-Cholestane-3Alpha,7Alpha,12Alpha,24S,25-Pentol; Choline; Cholate; L-Citrulline; Coenzyme A; Cervonic Acid, C22:6 N-3; L-Cysteine; Deoxycholate; Glycochenodeoxycholate; 3Alpha,7Alpha-Dihydroxy-5Beta-Cholestanate; 13-Docosenoyl Coenzyme A; Flavin Adenine Dinucleotide Oxidized; Iron (Fe3+); Glycocholate; L-Glutamine; L-Glutamate; Glycine; Glycogen, Structure 2 (Glycogenin-1,6-{7[1,4-Glc], 4[1,4-Glc]}); Lithocholate; Taurolithocholate; Glycolithocholate; Ursodeoxycholate; Tauroursodeoxycholate; Glycoursodeoxycholate; Sulfoglycolithocholate; Sulfotaurolithocholate; Sulfochenodeoxycholate; Hexadecanoate (N-C16:0); L-Histidine; L-Isoleucine; L-Leucine; Linoleate; Linoleic Coenzyme A; Alpha-Linolenoyl Coenzyme A; Gamma-Linolenoyl Coenzyme A; L-Lysine; L-Methionine; Nicotinamide Adenine Dinucleotide; Nicotinamide Adenine Dinucleotide Phosphate; Octadecenoyl Coenzyme A (N-C18:1 Coenzyme A); L-Phenylalanine; Phylloquinone; Palmitoyl Coenzyme A (N-C16:0 Coenzyme A); L-Proline; Pyridoxamine; Pyridoxal; Pyridoxine; Fatty Acid Retinol; Retinol; L-Serine; Stearoyl Coenzyme A (N-C18:0 Coenzyme A); Triglyceride; Taurocholic acid; Taurochenodeoxycholate; Taurodeoxycholic Acid; 3Alpha,7Alpha,12Alpha-Trihydroxy-5Beta-Cholestanoate; 5,6,7,8-Tetrahydrofolate; Thiamine Diphosphate; Thiamine-Triphosphate; L-Threonine; Timnodonic Acid C20:5, N-3; Eicosa-5,8,11,14,17-All-Cis-Pentaenoyl Coenzyme A; L-Tryptophan; Tyr-194 Of Apo-Glycogenin Protein (Primer For Glycogen Synthesis); L-Tyrosine; L-Valine; Calciol; 5Beta-Cholestane-3Alpha,7Alpha,26-Triol; 7Alpha-Hydroxycholest-4-En-3-One; 7Alpha,12Alpha-Dihydroxycholest-4-En-3-One.
Boundary reactions, lysosome, closed by default: 4-Aminobutanoate.
Boundary reactions, endoplasmic_reticulum, closed by default: Glycophosphatidylinositol (Gpi)-Anchored Protein Precursor; Protein-Linked Serine Residue (Glycosaminoglycan Attachment Site).
Boundary reactions, extracellular, closed by default: ({[(mannosyl),(phosphoethanolaminyl)]-dimannosyl},{phosphoethanolaminyl})-mannosyl-glucosaminyl-acylphosphatidylinositol-Protein (M4B).